AGORA2 Peptoniphilus nov ERR2221395: Methionine and cysteine metabolism
Organism: Peptoniphilus nov ERR2221395
7 reactions and 7 genes.
Reactions are grouped by the subsystem they have in other AGORA2 strains.

reaction | equation | compartment | EC | gene rule | PMID
L-methionine-S-oxide reductase, reversible | L-Methionine Sulfoxide + Reduced thioredoxin <=> H2O + L-methionine + Oxidized thioredoxin | cytoplasm | 1.8.4.13, 1.8.4.14 | ERR2221395.contigs.RAST.CDS.1438 | -
Methionine Adenosyltransferase | ATP + H2O + L-methionine => S-Adenosyl-L-methionine + phosphate + Diphosphate | cytoplasm | 2.5.1.6 | ERR2221395.contigs.RAST.CDS.309 | -
5-MethyltetrahydrofolateL-homocysteine S-methyltransferase | 5-Methyltetrahydrofolate + L-homocysteine <=> H+ + L-methionine + 5,6,7,8-Tetrahydrofolate | cytoplasm | 2.1.1.13 | ERR2221395.contigs.RAST.CDS.1882 | -
cysteine synthase (Thiosulfate) | O-Acetyl-L-serine + Reduced thioredoxin + thiosulfate(2-) <=> Acetate + L-cysteine + H+ + Sulfite + Oxidized thioredoxin | cytoplasm | 2.5.1.47 | ERR2221395.contigs.RAST.CDS.1265 | -
Serine acetyltransferase (EC 2.3.1.30) | Acetyl-CoA + L-serine => O-Acetyl-L-serine + CoA | cytoplasm | 2.3.1.30 | ERR2221395.contigs.RAST.CDS.1266 | -
cysteine synthase | O-Acetyl-L-serine + Hydrogen sulfide => Acetate + L-cysteine + H+ | cytoplasm | 2.5.1.47 | ERR2221395.contigs.RAST.CDS.1265 | -
L-Serine Ammonia-Lyase Ec:4.3.1.17 | L-serine => Ammonium + Pyruvate | cytoplasm | 4.3.1.17 | ERR2221395.contigs.RAST.CDS.16 and ERR2221395.contigs.RAST.CDS.17 | -